ELEG2014-04.16 (LewisLabUCSD/celegans_reconciliation): glycoaminoglycan-protein linkage region biosynthesis
Organism: an organism or community that the file does not name
6 reactions and 10 genes.

1. protein xylosyltransferase (2_4_2_26_RXN_c), EC 2.4.2.26
   a core protein L-serine + UDP-alpha-D-xylose => O-beta-D-xylosyl-[core protein] + UDP  (cytosol)
   Genes: sqv-6

2. xylosylprotein 4-β-galactosyltransferase (2_4_1_133_RXN_c), EC 2.4.1.133
   O-beta-D-xylosyl-[core protein] + UDP-D-galactose => Beta-D-galactosyl-(1->4)-beta-D-xylosyl-[core protein] + H+ + UDP  (cytosol)
   Genes: sqv-3

3. galactosylxylosylprotein 3-β-galactosyltransferase (2_4_1_134_RXN_c), EC 2.4.1.134
   Beta-D-galactosyl-(1->4)-beta-D-xylosyl-[core protein] + UDP-D-galactose => Beta-D-galactosyl-(1->3)-beta-D-galactosyl-(1->4)-beta-D-xylosyl-[core protein] + UDP  (cytosol)
   Genes: sqv-2

4. galactosylgalactosylxylosylprotein 3-β-glucuronosyltransferase (2_4_1_135_RXN_c), EC 2.4.1.135
   UDP-D-glucuronate + Beta-D-galactosyl-(1->3)-beta-D-galactosyl-(1->4)-beta-D-xylosyl-[core protein] => UDP + Beta-D-glucuronosyl-(1->3)-beta-D-galactosyl-(1->3)-beta-D-galactosyl-(1->4)-beta-D-xylosyl-[core protein]  (cytosol)
   Genes: (W07G9.2) or (sqv-8) or (C54C8.5) or (E03H4.12) or (T15D6.7) or (T09E11.1) or (C47F8.4)

5. galactosylgalactosylxylosylprotein 3-β-glucuronosyltransferase (2_4_1_135_RXN_m), EC 2.4.1.135
   UDP-D-glucuronate + Beta-D-galactosyl-(1->3)-beta-D-galactosyl-(1->4)-beta-D-xylosyl-[core protein] => UDP + Beta-D-glucuronosyl-(1->3)-beta-D-galactosyl-(1->3)-beta-D-galactosyl-(1->4)-beta-D-xylosyl-[core protein]  (mitochondrion)
   Genes: W07G9.2

6. galactosylgalactosylxylosylprotein 3-β-glucuronosyltransferase (2_4_1_135_RXN_n), EC 2.4.1.135
   UDP-D-glucuronate + Beta-D-galactosyl-(1->3)-beta-D-galactosyl-(1->4)-beta-D-xylosyl-[core protein] => UDP + Beta-D-glucuronosyl-(1->3)-beta-D-galactosyl-(1->3)-beta-D-galactosyl-(1->4)-beta-D-xylosyl-[core protein]  (nucleus)
   Genes: T15D6.7